EMBL GEMs Clostridium termitidis CT1112: Reactions with no subsystem
Organism: Clostridium termitidis CT1112
22 reactions and 28 genes.

1. Alcohol dehydrogenase (propanol) (ALCD3), EC 1.1.1.202
   Nicotinamide adenine dinucleotide + 1-Propanol ⇌ H+ + Nicotinamide adenine dinucleotide - reduced + Propanal  (cytosol)
   Genes: WP_040759976.1

2. Alcohol dehydrogenase (butanol) NADP depnedent (ALCD4y), EC 1.1.1, 1.1.1.-, 1.1.1.1
   Nicotinamide adenine dinucleotide phosphate + Butanol → Butanal + H+ + Nicotinamide adenine dinucleotide phosphate - reduced  (cytosol)
   Genes: WP_004625146.1

3. Arsenate reductase (thioredoxin) (ASR2), EC 1.20.4.4
   Arsenate + Reduced thioredoxin → Arsenite + H2O + Oxidized thioredoxin  (cytosol)
   Genes: WP_004626259.1

4. Cystathionine b synthase (CYSTS_2)
   L-Homocysteine + L-Serine → H2O + L Cystathionine  (cytosol)
   Genes: WP_040761238.1

5. Cystathionine g lyase (CYSTGL_1)
   H2O + L Cystathionine → 2-Oxobutanoate + L-Cysteine + Ammonium  (cytosol)
   Genes: WP_004627422.1

6. Cysteine lyase (nadph) (CYSLY3)
   L-Cysteine + H+ + Nicotinamide adenine dinucleotide phosphate - reduced → L-Alanine + Hydrogen sulfide + Nicotinamide adenine dinucleotide phosphate  (cytosol)
   Genes: WP_004624204.1

7. Biomass reaction (Growth)
   0.000215957 10-Formyltetrahydrofolate + 0.497466 L-Alanine + 0.000215957 S-Adenosyl-L-methionine + 0.286451 L-Arginine + 0.233442 L-Asparagine + 0.233442 L-Aspartate + 52.4155 ATP + 0.00504062 Calcium + 0.00504062 Chloride + 0.000557809 Coenzyme A + 9.68419e-05 Co2+ + 0.129292 CTP + 0.000686609 Cu2+ + 0.0886878 L-Cysteine + 0.0253397 DATP + 0.0261638 DCTP + 0.0261638 DGTP + 0.0253397 DTTP + 0.000215957 Flavin adenine dinucleotide oxidized + 0.00650293 Fe2+ + 0.00756142 Fe3+ + 0.254849 L-Glutamine + 0.254849 L-Glutamate + 0.59329 Glycine + 0.208303 GTP + 47.0666 H2O + 0.0917461 L-Histidine + 0.281354 L-Isoleucine + 0.189029 Potassium + 0.436303 L-Leucine + 0.332324 L-Lysine + 0.148832 L-Methionine + 0.00840103 Magnesium + 0.000215957 5,10-Methylenetetrahydrofolate + 0.000669178 Mn2+ + 9.68419e-05 Menaquinol 8 + 0.00177318 Nicotinamide adenine dinucleotide + 0.000432883 Nicotinamide adenine dinucleotide phosphate + 0.179414 L-Phenylalanine + 0.214074 L-Proline + 0.000215957 Pyridoxal 5'-phosphate + 0.000215957 Riboflavin + 0.208977 L-Serine + 0.004201 Sulfate + 0.000215957 5,6,7,8-Tetrahydrofolate + 0.000215957 Thiamine diphosphate + 0.245675 L-Threonine + 0.0550478 L-Tryptophan + 0.133541 L-Tyrosine + 0.0968419 Undecaprenyl-diphospho-N-acetylmuramoyl-(N-acetylglucosamine)-L-ala-D-glu-meso-2,6-diaminopimeloyl-D-ala-D-ala + 0.139553 UTP + 0.409798 L-Valine + 0.000330231 Zinc → 52.2462 ADP + 52.2462 H+ + 52.242 Phosphate + 0.749462 Diphosphate  (cytosol)

8. 3 hydroxyacyl CoA dehydratase  3 hydroxydodecanoyl CoA (ECOAH5_2)
   (S)-3-Hydroxydodecanoyl-CoA ⇌ H2O + Trans Dodec 2 enoyl CoA  (cytosol)

9. Glutaredoxin reductase (GRXR), EC 1.8.4.2
   Glutaredoxin (oxidized) + 2 Reduced glutathione → Glutaredoxin (reduced) + Oxidized glutathione  (cytosol)
   Genes: WP_004623675.1 or WP_004627165.1

10. Glutathione peroxidase (GTHPe_1)
   Oxidized glutathione + 2 H2O ⇌ 2 Reduced glutathione + Hydrogen peroxide  (extracellular space)
   Genes: WP_004624539.1

11. 3 hydroxyacyl CoA dehydrogenase  acetoacetyl CoA (HACD1_2)
   Acetoacetyl-CoA + H+ + Nicotinamide adenine dinucleotide - reduced ⇌ Nicotinamide adenine dinucleotide + S 3 Hydroxybutyryl CoA  (cytosol)
   Genes: WP_004624957.1

12. 3 hydroxyacyl CoA dehydratase  3 hydroxybutanoyl CoA (ECOAH1_2)
   S 3 Hydroxybutyryl CoA ⇌ Crotonoyl-CoA + H2O  (cytosol)

13. IMP cyclohydrolase (ICH), EC 3.5.4.10
   5-Formamido-1-(5-phospho-D-ribosyl)imidazole-4-carboxamide → H2O + IMP  (cytosol)
   Genes: WP_004630259.1

14. Acetohydroxy acid isomeroreductase (KARA1i), EC 1.1.1.86
   (S)-2-Acetolactate + H+ + Nicotinamide adenine dinucleotide phosphate - reduced → (R)-2,3-Dihydroxy-3-methylbutanoate + Nicotinamide adenine dinucleotide phosphate  (cytosol)
   Genes: WP_004629472.1

15. Methylmalonate semialdehyde dehydrogenase (MMSAD1_1)
   Coenzyme A + Nicotinamide adenine dinucleotide + 2R 2 Methyl 3 oxopropanoate → CO2 + Nicotinamide adenine dinucleotide - reduced + Propanoyl-CoA  (cytosol)
   Genes: WP_004628290.1

16. NADH oxidase (NOX), EC 1.6.3.3
   H+ + Nicotinamide adenine dinucleotide - reduced + O2 → Hydrogen peroxide + Nicotinamide adenine dinucleotide  (cytosol)
   Genes: WP_004625416.1 and WP_004625417.1

17. Oxygen Independent coproporphyrinogen-III oxidase (CPPPGOAN2_1)
   2 S-Adenosyl-L-methionine + Coproporphyrinogen III + 2 Nicotinamide adenine dinucleotide phosphate - reduced + 2 Ferredoxin (oxidized form 4:2) → 2 CO2 + 2 5'-Deoxyadenosine + 2 H+ + 2 L-Methionine + 2 Nicotinamide adenine dinucleotide phosphate + Protoporphyrinogen IX + 2 Ferredoxin (reduced form 4:2)  (cytosol)
   Genes: WP_004628240.1

18. Ferredoxin : nadp reductase (FRNDPR2r_1)
   H+ + Nicotinamide adenine dinucleotide - reduced + 2 Nicotinamide adenine dinucleotide phosphate + Ferredoxin (reduced form 4:2) → Nicotinamide adenine dinucleotide + 2 Nicotinamide adenine dinucleotide phosphate - reduced + Ferredoxin (oxidized form 4:2)  (cytosol)
   Genes: WP_004622875.1

19. Pyruvate synthase (POR_2)
   Coenzyme A + Pyruvate + Ferredoxin (oxidized form 4:2) ⇌ Acetyl-CoA + CO2 + H+ + Ferredoxin (reduced form 4:2)  (cytosol)
   Genes: WP_004627959.1 or (WP_004624313.1 and WP_004624402.1 and WP_004624458.1 and WP_004624467.1)

20. Nitrogenase (NIT1b_1)
   16 ATP + 16 H2O + 4 Ferredoxin (reduced form 4:2) + Nitrogen → 16 ADP + 6 H+ + H2 + 2 Ammonium + 16 Phosphate + 4 Ferredoxin (oxidized form 4:2)  (cytosol)
   Genes: (WP_004623797.1 and WP_004623812.1 and WP_004626521.1) or (WP_004623797.1 and WP_004626464.1 and WP_004626521.1) or (WP_004623812.1 and WP_004626425.1 and WP_004626521.1) or (WP_004626425.1 and WP_004626464.1 and WP_004626521.1)

21. Cysteine transaminase irreversible (CYSTAi), EC 2.6.1.3
   L-Glutamate + Mercaptopyruvate → 2-Oxoglutarate + L-Cysteine  (cytosol)

22. LL-diaminopimelate aminotransferase (DAPNH4T), EC 2.6.1.83
   LL-2,6-Diaminoheptanedioate + 2-Oxoglutarate → L-Glutamate + H+ + H2O + 2,3,4,5-Tetrahydrodipicolinate  (cytosol)
   Genes: WP_004629571.1

Genes: WP_040759976.1, WP_004625146.1, WP_004626259.1, WP_004628240.1, WP_004624204.1, WP_004627422.1, WP_040761238.1, WP_004629571.1, WP_004622875.1, WP_004623675.1, WP_004627165.1, WP_004624539.1, WP_004624957.1, WP_004630259.1, WP_004629472.1, WP_004628290.1, WP_004623797.1, WP_004623812.1, WP_004626521.1, WP_004626464.1, WP_004626425.1, WP_004625416.1, WP_004625417.1, WP_004627959.1, WP_004624313.1, WP_004624402.1, WP_004624458.1, WP_004624467.1